SGB_021 (petemeng/metagenomics-best-practices): genome-scale metabolic model of an organism or community that the file does not name
File draft.xml.gz in the GitHub repository petemeng/metagenomics-best-practices.
gapseq version: 2.1.0; Sequence DB version: 1.5 (Bacteria, 2026-05-29)

The model has 1554 reactions, 1444 metabolites and 476 genes. Metabolites by compartment: cytosol 1325, extracellular space 116, periplasm 3.

Subsystems (reactions, genes):
- Reactions with no subsystem: 138, 62
- Exchange and demand reactions: 117, 0
- palmitate biosynthesis II (type II fatty acid synthase): 114, 10
- stearate biosynthesis II (bacteria and plants): 114, 10
- PWY-8279: 106, 9
- stearate biosynthesis IV: 100, 9
- heterolactic fermentation: 84, 16
- fatty acid elongation -- saturated: 81, 8
- palmitoleate biosynthesis I (from (5Z)-dodec-5-enoate): 81, 10
- anteiso-branched-chain fatty acid biosynthesis: 80, 11
- odd iso-branched-chain fatty acid biosynthesis: 80, 11
- even iso-branched-chain fatty acid biosynthesis: 80, 11
- streptorubin B biosynthesis: 77, 8
- mycolate biosynthesis: 77, 9
- 8-amino-7-oxononanoate biosynthesis I: 76, 9
- glycolysis III (from glucose): 75, 10
- gondoate biosynthesis (anaerobic): 75, 8
- oleate biosynthesis IV (anaerobic): 75, 8
- (5Z)-dodecenoate biosynthesis II: 75, 8
- (5Z)-dodecenoate biosynthesis I: 75, 8
- Bifidobacterium shunt: 72, 14
- BIFIDOSHUNT2: 71, 14
- cis-vaccenate biosynthesis: 71, 10
- 1,3-propanediol biosynthesis (engineered): 62, 5
- 8-amino-7-oxononanoate biosynthesis IV: 59, 4
- glycogen degradation I: 58, 5
- octane oxidation: 57, 5
- pyrimidine deoxyribonucleotides de novo biosynthesis I: 53, 9
- pyrimidine deoxyribonucleotides de novo biosynthesis III: 51, 8
- glycogen degradation II: 51, 3
- sucrose degradation III (sucrose invertase): 47, 3
- L-tryptophan degradation V (side chain pathway): 47, 6
- ethanol degradation II: 44, 7
- PWY-8427: 44, 2
- aromatic biogenic amine degradation (bacteria): 42, 6
- glucose and glucose-1-phosphate degradation: 42, 1
- GDP-glucose biosynthesis: 42, 1
- palmitate biosynthesis I (type I fatty acid synthase): 40, 11
- pyrimidine deoxyribonucleotides biosynthesis from CTP: 39, 9
- trehalose degradation I (low osmolarity): 39, 1
- pyruvate fermentation to isobutanol (engineered): 38, 6
- glycolysis I (from glucose 6-phosphate): 38, 10
- glycolysis IV (plant cytosol): 37, 10
- trehalose degradation IV: 37, 0
- trehalose degradation II (cytosolic): 37, 0
- pyrimidine deoxyribonucleotides de novo biosynthesis II: 36, 7
- long chain fatty acid ester synthesis (engineered): 35, 1
- glycolysis II (from fructose 6-phosphate): 34, 9
- formaldehyde assimilation II (assimilatory RuMP Cycle): 33, 3
- long-chain fatty acid activation: 33, 0
- wax esters biosynthesis II: 33, 0
- 6-gingerol analog biosynthesis (engineered): 33, 0
- fatty acid salvage: 33, 0
- oleate beta-oxidation: 33, 0
- UTP and CTP dephosphorylation I: 32, 5
- TCA cycle I (prokaryotic): 32, 15
- MUC-GLYCAN DEG: 31, 1
- melibiose degradation: 31, 1
- tunicamycin biosynthesis: 30, 2
- inosine 5'-phosphate degradation: 28, 4
- methylaspartate cycle: 28, 10
- reductive TCA cycle I: 28, 11
- partial TCA cycle (obligate autotrophs): 28, 7
- TCA cycle V (2-oxoglutarate synthase): 28, 11
- TCA cycle VII (acetate-producers): 28, 8
- TCA cycle VI (Helicobacter): 28, 8
- 3-methylbutanol biosynthesis (engineered): 28, 6
- guanosine nucleotides degradation III: 26, 3
- adenosine nucleotides degradation II: 26, 3
- TCA cycle IV (2-oxoglutarate decarboxylase): 26, 10
- butanol and isobutanol biosynthesis (engineered): 25, 4
- L-isoleucine biosynthesis I (from threonine): 24, 7
- acetylene degradation: 23, 5
- ethanolamine utilization: 23, 5
- hypotaurine degradation: 23, 5
- limonene degradation IV (anaerobic): 23, 5
- (S)-propane-1,2-diol degradation: 23, 4
- L-valine degradation II: 23, 2
- L-isoleucine biosynthesis III: 22, 7
- L-valine biosynthesis: 21, 6
- reductive TCA cycle II: 21, 11
- FOLATE-SYN-GS1: 21, 8
- Calvin-Benson-Bassham cycle: 21, 6
- tRNA charging: 21, 20
- pyruvate fermentation to ethanol II: 20, 2
- pyrimidine deoxyribonucleotide phosphorylation: 20, 5
- ethanol degradation I: 20, 2
- pyruvate fermentation to ethanol I: 20, 2
- pyruvate fermentation to ethanol III: 20, 2
- TCA cycle VIII (Chlamydia): 20, 14
- L-methionine biosynthesis I: 20, 5
- L-isoleucine biosynthesis II: 19, 11
- guanosine ribonucleotides de novo biosynthesis: 19, 5
- gluconeogenesis I: 19, 12
- L-tyrosine degradation V (Stickland reaction): 19, 3
- pentose phosphate pathway (non-oxidative branch) II: 19, 4
- phenylethylamine degradation I: 19, 4
- TYR-DEG-4HPAC: 19, 4
- L-isoleucine biosynthesis IV: 18, 7
- NAD salvage pathway III (to nicotinamide riboside): 18, 5
- purine deoxyribonucleosides salvage: 18, 6
- L-phenylalanine degradation VI (Stickland reaction): 18, 3
- L-tryptophan degradation VI (via tryptamine): 18, 1
- pyrimidine deoxyribonucleotides dephosphorylation: 17, 1
- UTP and CTP de novo biosynthesis: 17, 4
- adenosine deoxyribonucleotides de novo biosynthesis II: 17, 2
- guanosine deoxyribonucleotides de novo biosynthesis II: 17, 2
- guanosine deoxyribonucleotides de novo biosynthesis I: 17, 2
- adenosine deoxyribonucleotides de novo biosynthesis: 17, 2
- (S)-lactate fermentation to propanoate, acetate and hydrogen: 17, 13
- phosphatidylethanolamine biosynthesis I: 17, 2
- PWY-8017-2: 16, 3
- L-tryptophan degradation IV (via indole-3-lactate): 16, 3
- N10-formyl-tetrahydrofolate biosynthesis: 16, 6
- NAD phosphorylation and dephosphorylation: 15, 7
- CMP phosphorylation: 15, 3
- adenine and adenosine salvage I: 15, 3
- starch biosynthesis: 15, 9
- guanine and guanosine salvage II: 14, 5
- Entner-Doudoroff pathway III (semi-phosphorylative): 14, 7
- incomplete reductive TCA cycle: 14, 9
- PWY-8086-GS: 14, 10
- methylerythritol phosphate pathway I: 14, 8
- adenine and adenosine salvage III: 13, 3
- guanine and guanosine salvage: 13, 3
- 2-oxoglutarate decarboxylation to succinyl-CoA: 13, 8
- pyridoxal 5'-phosphate biosynthesis I: 13, 6
- pentose phosphate pathway (non-oxidative branch): 13, 1
- purine ribonucleosides degradation: 13, 3
- methylerythritol phosphate pathway II: 13, 8
- PWY-8440: 13, 10
- fatty acid biosynthesis initiation I: 13, 11
- ppGpp biosynthesis: 12, 1
- 2-oxoisovalerate decarboxylation to isobutanoyl-CoA: 12, 8
- formaldehyde assimilation I (serine pathway): 12, 11
- L-phenylalanine degradation II (anaerobic): 12, 5
- L-tyrosine degradation II: 12, 2
- 4-hydroxyphenylpyruvate biosynthesis: 12, 2
- L-tyrosine degradation IV (to 4-methylphenol): 12, 2
- L-tyrosine degradation I: 12, 2
- L-tyrosine biosynthesis I: 12, 2
- sucrose degradation II (sucrose synthase): 12, 2
- sucrose degradation IV (sucrose phosphorylase): 12, 2
- xanthine and xanthosine salvage: 12, 3
- fluoroacetate and fluorothreonine biosynthesis: 12, 4
- pyruvate fermentation to propanoate I: 11, 5
- L-phenylalanine biosynthesis I: 11, 2
- UMP biosynthesis I: 11, 7
- UMP biosynthesis II: 11, 8
- L-leucine biosynthesis: 11, 6
- pentose phosphate pathway (partial): 11, 1
- L-histidine biosynthesis: 11, 10
- adenine and adenosine salvage V: 11, 2
- salinosporamide A biosynthesis: 11, 2
- purine deoxyribonucleosides degradation I: 11, 2
- pyruvate fermentation to (R)-acetoin I: 10, 2
- glycine cleavage: 10, 9
- L-arginine biosynthesis II (acetyl cycle): 10, 8
- glyoxylate cycle: 10, 3
- tetrahydrofolate biosynthesis: 10, 3
- glycogen biosynthesis I (from ADP-D-Glucose): 10, 6
- glycogen biosynthesis III (from alpha-maltose 1-phosphate): 10, 4
- 4-oxopentanoate degradation: 10, 2
- ethylmalonyl-CoA pathway: 10, 4
- pyrimidine deoxyribonucleosides degradation: 10, 2
- di-trans,poly-cis-undecaprenyl phosphate biosynthesis: 10, 2
- pyruvate decarboxylation to acetyl CoA: 9, 8
- purine nucleobases degradation II (anaerobic): 9, 6
- L-arginine biosynthesis I (via L-ornithine): 9, 8
- L-lysine biosynthesis V: 9, 4
- indole-3-acetate biosynthesis VI (bacteria): 9, 2
- photorespiration II: 9, 9
- mandelate degradation I: 9, 3
- 1,3-dimethylbenzene degradation to 3-methylbenzoate: 9, 4
- 1,4-dimethylbenzene degradation to 4-methylbenzoate: 9, 4
- 2,5-xylenol and 3,5-xylenol degradation: 9, 6
- (R)- and (S)-3-hydroxybutanoate biosynthesis (engineered): 9, 2
- PWY-8425: 9, 2
- polyhydroxybutanoate biosynthesis: 9, 2
- pyruvate fermentation to (S)-acetoin: 8, 2
- NAD phosphorylation and transhydrogenation: 8, 3
- L-threonine degradation I: 8, 4
- reductive glycine pathway of autotrophic CO2 fixation: 8, 5
- L-proline degradation I: 8, 3
- ammonia assimilation cycle III: 8, 7
- L-arginine biosynthesis III (via N-acetyl-L-citrulline): 8, 7
- coenzyme B biosynthesis: 8, 3
- L-arginine degradation X (arginine monooxygenase pathway): 8, 1
- indole-3-acetate biosynthesis III (bacteria): 8, 1
- indole-3-acetate biosynthesis IV (bacteria): 8, 1
- acrylonitrile degradation I: 8, 1
- L-glutamate degradation II: 8, 5
- D-galactose degradation I (Leloir pathway): 8, 4
- SO4ASSIM-PWY2: 8, 5
- UMP biosynthesis III: 8, 7
- L-lysine degradation V: 8, 3
- TRPSYN-PWY2: 8, 7
- formaldehyde oxidation I: 8, 3
- folate transformations I: 8, 4
- inosine-5'-phosphate biosynthesis I: 8, 5
- 3-chlorotoluene degradation II: 8, 4
- toluene degradation to benzoate: 8, 4
- m-cresol degradation: 8, 4
- reductive acetyl coenzyme A pathway II (autotrophic methanogens): 8, 5
- aerobic respiration I (cytochrome c): 8, 9
- succinate to cytochrome bo oxidase electron transfer: 8, 5
- succinate to cytochrome bd oxidase electron transfer: 8, 4
- succinate to chytochrome c oxidase via cytochrome c6: 8, 9
- succinate to cytochrome c oxidase via plastocyanin: 8, 9
- pyruvate fermentation to (R)-acetoin II: 7, 1
- UTP and CTP dephosphorylation II: 7, 3
- ethylene biosynthesis II (microbes): 7, 3
- L-asparagine biosynthesis III (tRNA-dependent): 7, 6
- D-xylose degradation I: 7, 2
- L-aspartate degradation I: 7, 2
- L-aspartate biosynthesis: 7, 2
- sulfolactate degradation III: 7, 2
- (R)-cysteate degradation: 7, 2
- 2-methylcitrate cycle II: 7, 3
- 2-methylcitrate cycle I: 7, 3
- PWY1ZNC-1: 7, 4
- L-tryptophan biosynthesis: 7, 7
- pyruvate fermentation to butanol I: 7, 2
- sucrose biosynthesis III: 7, 2
- L-cysteine degradation II: 7, 3
- S-(6-hydroxy-4-methylhexan-4-yl)-L-cysteinylglycine degradation: 7, 3
- phosphopantothenate biosynthesis I: 7, 4
- NADH to fumarate electron transfer: 7, 2
- hydrogen to fumarate electron transfer: 7, 2
- glycerol-3-phosphate to fumarate electron transfer: 7, 2
- succinate to plastoquinol oxidase: 7, 2
- (aminomethyl)phosphonate degradation: 6, 2
- glyphosate degradation III: 6, 2
- tetrapyrrole biosynthesis I (from glutamate): 6, 5
- EXC-STARCH-N27: 6, 4
- PWY-8148: 6, 1
- adenine and adenosine salvage II: 6, 5
- L-isoleucine biosynthesis V: 6, 2
- L-arginine degradation I (arginase pathway): 6, 3
- L-alanine degradation I: 6, 1
- ansatrienin biosynthesis: 6, 1
- PWY-8072: 6, 1
- 6-hydroxymethyl-dihydropterin diphosphate biosynthesis I: 6, 1
- flavin biosynthesis I (bacteria and plants): 6, 3
- L-lysine biosynthesis I: 6, 5
- L-lysine biosynthesis VI: 6, 5
- L-ornithine degradation II (Stickland reaction): 6, 2
- L-cysteine biosynthesis I: 6, 5
- ethylene glycol biosynthesis (engineered): 6, 4
- UDP-N-acetyl-D-glucosamine biosynthesis I: 6, 2
- L-cysteine biosynthesis III (from L-homocysteine): 6, 3
- L-valine degradation I: 6, 3
- glucosylglycerol biosynthesis: 6, 3
- dTDP-L-rhamnose biosynthesis: 6, 2
- IMPSYN-HIGH-HCO3: 6, 5
- D-phenylglycine degradation: 6, 3
- pyrimidine deoxyribonucleosides salvage: 6, 2
- peptidoglycan recycling I: 6, 3
- pinoresinol degradation: 6, 3
- 2-methylpropene degradation: 6, 2
- acyl-[acyl-carrier protein] thioesterase pathway: 6, 2
- palmitoleate biosynthesis II (plants and bacteria): 6, 2
- bacterial bioluminescence: 6, 2
- mycobacterial sulfolipid biosynthesis: 6, 2
- superoxide radicals degradation: 5, 4
- phosphate acquisition: 5, 4
- adenosine ribonucleotides de novo biosynthesis: 5, 3
- NAD de novo biosynthesis I (from aspartate): 5, 2
- urea cycle: 5, 5
- lactate fermentation to acetate, CO2 and hydrogen (Desulfovibrionales): 5, 6
- protocatechuate degradation I (meta-cleavage pathway): 5, 5
- 2'-deoxy-alpha-D-ribose 1-phosphate degradation: 5, 3
- L-proline biosynthesis I: 5, 3
- L-glutamate degradation V (via hydroxyglutarate): 5, 2
- L-glutamate degradation XI (reductive Stickland reaction): 5, 2
- L-glutamate biosynthesis I: 5, 6
- ammonia assimilation cycle II: 5, 4
- glutaminyl-tRNAgln biosynthesis via transamidation: 5, 4
- pyridoxal 5'-phosphate salvage I: 5, 1
- erythro-tetrahydrobiopterin biosynthesis I: 5, 1
- preQ0 biosynthesis: 5, 1
- threo-tetrahydrobiopterin biosynthesis: 5, 1
- 6-hydroxymethyl-dihydropterin diphosphate biosynthesis IV (Plasmodium): 5, 1
- tetrahydromonapterin biosynthesis: 5, 1
- L-lysine degradation X: 5, 5
- L-lysine degradation I: 5, 5
- L-lysine biosynthesis II: 5, 4
- L-lysine biosynthesis III: 5, 4
- assimilatory sulfate reduction III: 5, 5
- L-arginine biosynthesis IV (archaebacteria): 5, 5
- vancomycin resistance II: 5, 1
- staphyloferrin A biosynthesis: 5, 1
- staphylopine biosynthesis: 5, 1
- PWY-8140: 5, 1
- L-serine biosynthesis I: 5, 3
- L-cysteine biosynthesis VII (from S-sulfo-L-cysteine): 5, 5
- S-methyl-5-thio-alpha-D-ribose 1-phosphate degradation II: 5, 4
- S-methyl-5-thio-alpha-D-ribose 1-phosphate degradation III: 5, 4
- L-methionine degradation II: 5, 3
- 3-hydroxypropanoate cycle: 5, 6
- glyoxylate assimilation: 5, 6
- erythritol biosynthesis I: 5, 1
- D-sorbitol degradation I: 5, 1
- chitin derivatives degradation: 5, 3
- GDP-mannose biosynthesis: 5, 2
- 1,5-anhydrofructose degradation: 5, 1
- pentose phosphate pathway (oxidative branch) I: 5, 2
- uracil degradation I (reductive): 5, 2
- thymine degradation: 5, 2
- streptomycin biosynthesis: 5, 1
- UDP-alpha-D-glucose biosynthesis I: 5, 1
- CDP-6-deoxy-D-gulose biosynthesis: 5, 1
- diethylphosphate degradation: 5, 4
- sedoheptulose bisphosphate bypass: 5, 2
- 5-aminoimidazole ribonucleotide biosynthesis I: 5, 5
- 5-aminoimidazole ribonucleotide biosynthesis II: 5, 5
- 4-nitrotoluene degradation I: 5, 3
- p-cymene degradation to p-cumate: 5, 3
- (-)-dehydrodiconiferyl alcohol degradation: 5, 3
- tetrahydropteridine recycling: 5, 1
- pyrimidine ribonucleosides degradation: 5, 2
- L-rhamnose degradation I: 5, 2
- thiamine salvage IV (yeast): 5, 6
- inulin degradation: 5, 1
- thiazole component of thiamine diphosphate biosynthesis II: 5, 6
- thiazole component of thiamine diphosphate biosynthesis I: 5, 6
- THIAZOLE-SYN-GS1: 5, 6
- mycobactin biosynthesis: 5, 4
- PWY2: 4, 3
- poly(ribitol phosphate) wall teichoic acid biosynthesis I (B. subtilis): 4, 3
- poly(ribitol phosphate) wall teichoic acid biosynthesis II (S. aureus): 4, 3
- poly(3-O-beta-D-glucopyranosyl-N-acetylgalactosamine 1-phosphate) wall teichoic acid biosynthesis: 4, 3
- poly(glycerol phosphate) wall teichoic acid biosynthesis: 4, 3
- NAD salvage pathway II (PNC IV cycle): 4, 2
- NAD salvage pathway I (PNC VI cycle): 4, 2
- adenine salvage: 4, 1
- S-adenosyl-L-methionine cycle II: 4, 2
- L-rhamnose degradation II: 4, 4
- pyruvate fermentation to acetate II: 4, 4
- L-carnitine degradation III: 4, 7
- methylgallate degradation: 4, 2
- glycine betaine degradation I: 4, 2
- glycine betaine degradation III: 4, 2
- L-threonine degradation IV: 4, 2
- 2-deoxy-D-ribose degradation I: 4, 2
- L-aspartate degradation II (aerobic): 4, 4
- L-aspartate degradation III (anaerobic): 4, 4
- L-asparagine degradation I: 4, 3
- L-glutamine degradation I: 4, 3
- L-ornithine biosynthesis I: 4, 4
- UDP-N-acetyl-alpha-D-mannosaminouronate biosynthesis: 4, 2
- toxoflavin biosynthesis: 4, 2
- itaconate degradation: 4, 2
- D-xylose degradation IV: 4, 5
- L-homoserine biosynthesis: 4, 3
- THRBIOSYN-GS: 4, 3
- sulfate activation for sulfonation: 4, 3
- assimilatory sulfate reduction II: 4, 4
- ARGSYN-SUCC-PWY: 4, 4
- L-homocysteine biosynthesis: 4, 4
- dimethyl sulfide biosynthesis from methionine: 4, 3
- 4-aminobutanoate degradation III: 4, 3
- N-acetylglucosamine degradation I: 4, 3
- acrylate degradation II: 4, 2
- folate polyglutamylation: 4, 2
- methylglyoxal degradation III: 4, 2
- L-leucine degradation I: 4, 3
- bisabolene biosynthesis (engineered): 4, 1
- LWP-GS: 4, 2
- 4-hydroxymandelate degradation: 4, 3
- D-arabinose degradation I: 4, 6
- CMP-3-deoxy-D-manno-octulosonate biosynthesis: 4, 3
- tetrahydrofolate biosynthesis II: 4, 2
- L-threonine degradation III (to methylglyoxal): 4, 1
- 4-nitrophenol degradation I: 4, 3
- 4-hydroxyacetophenone degradation: 4, 3
- factor 420 biosynthesis II (mycobacteria): 4, 2
- 3PG-factor 420 biosynthesis: 4, 2
- zymosterol biosynthesis: 4, 1
- heptadecane biosynthesis: 4, 3
- alkane biosynthesis I: 4, 3
- ISOBILE-BIOSYN: 4, 1
- bile acids 3-O-epimerization: 4, 1
- tetrapyrrole biosynthesis II (from glycine): 3, 3
- oleandomycin activation/inactivation: 3, 5
- ATP biosynthesis: 3, 2
- arsenate detoxification I: 3, 5
- ethylene biosynthesis III (microbes): 3, 4
- lactate biosynthesis (archaea): 3, 5
- L-lysine fermentation to acetate and butanoate: 3, 3
- gallate degradation III (anaerobic): 3, 3
- acetate and ATP formation from acetyl-CoA I: 3, 3
- tetracenomycin C biosynthesis: 3, 2
- curacin A biosynthesis: 3, 2
- cis-genanyl-CoA degradation: 3, 1
- PWY-8328: 3, 1
- acetate conversion to acetyl-CoA: 3, 1
- L-alanine degradation II (to D-lactate): 3, 3
- L-glutamine biosynthesis I: 3, 1
- PEPTIDOGLYCANSYN-PWY2: 3, 2
- UDP-N-acetylmuramoyl-pentapeptide biosynthesis II (lysine-containing): 3, 2
- UDP-N-acetylmuramoyl-pentapeptide biosynthesis I (meso-diaminopimelate containing): 3, 2
- trans-4-hydroxy-L-proline degradation II: 3, 7
- D-galactarate degradation II: 3, 5
- heme b biosynthesis I (aerobic): 3, 2
- heme b biosynthesis V (aerobic): 3, 2
- heme b biosynthesis II (oxygen-independent): 3, 2
- purine nucleobases degradation I (anaerobic): 3, 3
- Salmonella enterica serotype O:54 O antigen biosynthesis: 3, 1
- Escherichia coli serotype O:85/Salmonella enterica serotype O:17 O antigen biosynthesis: 3, 1
- Escherichia coli serotype O:1B/Salmonella enterica serotype O:42 O antigen biosynthesis: 3, 1
- ectoine biosynthesis: 3, 3
- norspermidine biosynthesis: 3, 3
- dipicolinate biosynthesis: 3, 3
- selenate reduction: 3, 3
- thiamine diphosphate biosynthesis II (Bacillus): 3, 2
- thiamine diphosphate biosynthesis I (E. coli): 3, 2
- myo-inositol degradation I: 3, 1
- beta-alanine degradation II: 3, 1
- acrylate degradation: 3, 1
- propanoyl-CoA degradation II: 3, 1
- 1,2-dichloroethane degradation: 3, 5
- sucrose degradation VII (sucrose 3-dehydrogenase): 3, 0
- sucrose degradation I (sucrose phosphotransferase): 3, 0
- putrescine degradation I: 3, 3
- putrescine degradation IV: 3, 3
- putrescine degradation V: 3, 3
- 2,4-dinitrotoluene degradation: 3, 2
- beta-alanine biosynthesis II: 3, 1
- ribose phosphorylation: 3, 2
- pyrimidine ribonucleosides salvage III: 3, 2
- L-alanine biosynthesis I: 3, 1
- L-isoleucine degradation I: 3, 1
- L-leucine degradation IV (Stickland reaction): 3, 1
- L-valine degradation III (oxidative Stickland reaction): 3, 1
- PWY-8184: 3, 1
- L-leucine degradation V (oxidative Stickland reaction): 3, 1